One subsystem of 230 (emmaatlls/git_repository_emma), a genome-scale metabolic model of an organism or community that the file does not name: 36 reactions and 28 genes.
The model file names no subsystems; reactions are grouped by the subsystem or pathway that their identifiers have in BiGG, VMH, KEGG or MetaCyc, so a group may be only a fragment of its pathway.

reaction | equation | compartment | EC | gene rule | PMID
3-hydroxyacyl-[acyl-carrier-protein] dehydratase (n-C14:0) | (R)-3-Hydroxytetradecanoyl-[acyl-carrier protein] → H2O + Trans-Tetradec-2-enoyl-[acyl-carrier protein] | cytosol | 2.3.1.-, 2.3.1.85, 2.3.1.86, 4.2.1.59, 4.2.1.61 | OLAFBI_01341 or OLAFBI_03123 | -
Enoyl-[acyl-carrier-protein] reductase (NADH) (n-C14:0) | H+ + NADH + Trans-Tetradec-2-enoyl-[acyl-carrier protein] → Myristoyl-ACP (n-C14:0ACP) + NAD+ | cytosol | 2.3.1.- | OLAFBI_04555 | -
Fatty-acyl-ACP hydrolase | H2O + Myristoyl-ACP (n-C14:0ACP) → Acyl carrier protein + H+ + Tetradecanoate (n-C14:0) | cytosol | 3.1.2.14 | OLAFBI_01435 | -
Acyl-[acyl-carrier-protein] synthetase (n-C14:0) | Acyl carrier protein + ATP + Tetradecanoate (n-C14:0) → AMP + Myristoyl-ACP (n-C14:0ACP) + Diphosphate | cytosol | 6.2.1.20 | OLAFBI_03174 | -
Acyl-[acyl-carrier-protein] synthetase  (n-C16:0) | Acyl carrier protein + ATP + Hexadecanoate (n-C16:0) → AMP + Palmitoyl-ACP (n-C16:0ACP) + Diphosphate | cytosol | 6.2.1.20 | OLAFBI_03174 | -
Fatty-acyl-ACP hydrolase | H2O + Palmitoyl-ACP (n-C16:0ACP) → Acyl carrier protein + H+ + Hexadecanoate (n-C16:0) | cytosol | 3.1.2.14 | OLAFBI_01435 | -
Acyl-[acyl-carrier-protein] synthetase  (n-C18:1) | Acyl carrier protein + ATP + Octadecenoate (n-C18:1) → AMP + Cis-octadec-11-enoyl-[acyl-carrier protein] (n-C18:1) + Diphosphate | cytosol | - | OLAFBI_03174 | -
Acyl-[acyl-carrier-protein] synthetase  (n-C10:0) | Acyl carrier protein + ATP + Decanoate (n-C10:0) → AMP + Decanoyl-ACP (n-C10:0ACP) + Diphosphate | cytosol | 6.2.1.20 | OLAFBI_03174 | -
Fatty-acyl-ACP hydrolase | Decanoyl-ACP (n-C10:0ACP) + H2O → Acyl carrier protein + Decanoate (n-C10:0) + H+ | cytosol | 3.1.2.21 | OLAFBI_01435 | -
3-oxoacyl-[acyl-carrier-protein] reductase (n-C4:0) | Acetoacetyl-ACP + H+ + NADPH ⇌ (3R)-3-Hydroxyacyl-[acyl-carrier protein] + NADP+ | cytosol | 1.1.1.100 | OLAFBI_00437 or OLAFBI_00591 or OLAFBI_01814 or OLAFBI_03129 | -
3-hydroxyacyl-[acyl-carrier-protein] dehydratase (n-C4:0) | (3R)-3-Hydroxyacyl-[acyl-carrier protein] → But-2-enoyl-[acyl-carrier protein] + H2O | cytosol | 4.2.1.58 | OLAFBI_01341 or OLAFBI_03123 | -
D-alanine-D-alanine ligase (reversible) | 2 D-Alanine + ATP ⇌ ADP + D-Alanyl-D-alanine + H+ + Phosphate | cytosol | 6.3.2.4 | OLAFBI_00026 | -
UDP-N-acetylmuramoyl-L-alanyl-D-glutamyl-meso-2,6-diaminopimeloyl-D-alanyl-D-alanine synthetase | D-Alanyl-D-alanine + ATP + UDP-N-acetylmuramoyl-L-alanyl-D-gamma-glutamyl-meso-2,6-diaminopimelate → ADP + H+ + Phosphate + UDP-N-acetylmuramoyl-L-alanyl-D-glutamyl-meso-2,6-diaminopimeloyl-D-alanyl-D-alanine | cytosol | 6.3.2.10 | OLAFBI_03610 | -
Phospho-N-acetylmuramoyl-pentapeptide-transferase (meso-2,6-diaminopimelate) | Undecaprenyl phosphate + UDP-N-acetylmuramoyl-L-alanyl-D-glutamyl-meso-2,6-diaminopimeloyl-D-alanyl-D-alanine → Undecaprenyl-diphospho-N-acetylmuramoyl-L-alanyl-D-glutamyl-meso-2,6-diaminopimeloyl-D-alanyl-D-alanine + UMP | cytosol | 2.7.8.13 | OLAFBI_03876 | -
UDP-N-acetylglucosamine-N-acetylmuramyl-(pentapeptide)pyrophosphoryl-undecaprenol N-acetylglucosamine transferase | UDP-N-acetyl-D-glucosamine + Undecaprenyl-diphospho-N-acetylmuramoyl-L-alanyl-D-glutamyl-meso-2,6-diaminopimeloyl-D-alanyl-D-alanine → H+ + Undecaprenyl-diphospho-N-acetylmuramoyl-(N-acetylglucosamine)-L-ala-D-glu-meso-2,6-diaminopimeloyl-D-ala-D-ala + UDP | cytosol | 2.4.1.227 | OLAFBI_03879 | -
Fatty-acid-CoA thioesterase (hexadecanoate) | H2O + Palmitoyl-CoA (n-C16:0CoA) → CoA + H+ + Hexadecanoate (n-C16:0) | cytosol | 3.1.2.2, 3.1.2.22 | OLAFBI_03007 | -
Fatty-acid-CoA thioesterase (hexanoate) | H2O + Hexanoyl-CoA (n-C6:0CoA) → CoA + H+ + Hexanoate (n-C6:0) | cytosol | - | - | -
Fatty-acid-CoA ligase (tetradecanoate transport via vectoral Co-A coupling) | ATP [cytosol] + CoA [cytosol] + H+ [periplasm] + Tetradecanoate (n-C14:0) [periplasm] → AMP [cytosol] + H+ [cytosol] + Diphosphate [cytosol] + Tetradecanoyl-CoA (n-C14:0CoA) [cytosol] | several | - | - | -
Fatty-acid-CoA thioesterase (tetradecanoate) | H2O + Tetradecanoyl-CoA (n-C14:0CoA) → CoA + H+ + Tetradecanoate (n-C14:0) | cytosol | 3.1.2.2 | OLAFBI_03007 | -
Fatty-acid-CoA ligase (tetradecenoate transport via vectoral Co-A coupling) | ATP [cytosol] + CoA [cytosol] + H+ [periplasm] + Tetradecenoate (n-C14:1) [periplasm] → AMP [cytosol] + H+ [cytosol] + Diphosphate [cytosol] + Tetradecenoyl-CoA (n-C14:1CoA) [cytosol] | several | - | - | -
Fatty-acid-CoA thioesterase (tetradecenoate) | H2O + Tetradecenoyl-CoA (n-C14:1CoA) → CoA + H+ + Tetradecenoate (n-C14:1) | cytosol | - | - | -
Fatty-acid-CoA ligase (hexadecenoate transport via vectoral Co-A coupling) | ATP [cytosol] + CoA [cytosol] + H+ [periplasm] + Hexadecenoate (n-C16:1) [periplasm] → AMP [cytosol] + H+ [cytosol] + Hexadecenoyl-CoA (n-C16:1CoA) [cytosol] + Diphosphate [cytosol] | several | - | - | -
Fatty-acid-CoA thioesterase (hexadecenoate) | H2O + Hexadecenoyl-CoA (n-C16:1CoA) → CoA + H+ + Hexadecenoate (n-C16:1) | cytosol | - | OLAFBI_03007 | -
Fatty-acid-CoA ligase (octadecanoate transport via vectoral Co-A coupling) | ATP [cytosol] + CoA [cytosol] + H+ [periplasm] + Octadecanoate (n-C18:0) [periplasm] → AMP [cytosol] + H+ [cytosol] + Diphosphate [cytosol] + Stearoyl-CoA (n-C18:0CoA) [cytosol] | several | - | - | -
UTP-glucose-1-phosphate uridylyltransferase (irreversible) | D-Glucose 1-phosphate + H+ + UTP → Diphosphate + UDPglucose | cytosol | 2.7.7.64, 2.7.7.9 | OLAFBI_03086 | -
Glutamine-fructose-6-phosphate transaminase | D-Fructose 6-phosphate + L-Glutamine → D-Glucosamine 6-phosphate + L-Glutamate | cytosol | 2.6.1.16 | OLAFBI_02877 | -
Glutamate racemase | D-Glutamate ⇌ L-Glutamate | cytosol | 5.1.1.3 | OLAFBI_03751 | -
UDP-N-acetylglucosamine diphosphorylase | N-Acetyl-D-glucosamine 1-phosphate + H+ + UTP → Diphosphate + UDP-N-acetyl-D-glucosamine | cytosol | 2.7.7.23 | OLAFBI_02202 | -
UDP-N-acetylglucosamine 1-carboxyvinyltransferase | Phosphoenolpyruvate + UDP-N-acetyl-D-glucosamine → Phosphate + UDP-N-acetyl-3-O-(1-carboxyvinyl)-D-glucosamine | cytosol | 2.5.1.7 | OLAFBI_02227 | -
UDP-N-acetylenolpyruvoylglucosamine reductase | H+ + NADPH + UDP-N-acetyl-3-O-(1-carboxyvinyl)-D-glucosamine → NADP+ + UDP-N-acetylmuramate | cytosol | 1.3.1.98 | OLAFBI_02309 | -
UDP-N-acetylmuramoyl-L-alanine synthetase | L-Alanine + ATP + UDP-N-acetylmuramate → ADP + H+ + Phosphate + UDP-N-acetylmuramoyl-L-alanine | cytosol | 6.3.2.8 | OLAFBI_02506 or OLAFBI_03880 | -
UDP-N-acetylmuramoyl-L-alanyl-D-glutamate synthetase | ATP + D-Glutamate + UDP-N-acetylmuramoyl-L-alanine → ADP + H+ + Phosphate + UDP-N-acetylmuramoyl-L-alanyl-D-glutamate | cytosol | 6.3.2.9 | OLAFBI_03877 | -
UDP-N-acetylmuramoyl-L-alanyl-D-glutamyl-meso-2,6-diaminopimelate synthetase | Meso-2,6-Diaminoheptanedioate + ATP + UDP-N-acetylmuramoyl-L-alanyl-D-glutamate → ADP + H+ + Phosphate + UDP-N-acetylmuramoyl-L-alanyl-D-gamma-glutamyl-meso-2,6-diaminopimelate | cytosol | 6.3.2.13 | OLAFBI_03875 | -
Undecaprenyl-diphosphatase | H2O + Undecaprenyl diphosphate → H+ + Phosphate + Undecaprenyl phosphate | cytosol | - | OLAFBI_02686 | -
GDP-mannose phyrophosphatase | GDP-D-mannose + H2O → GMP + 2 H+ + D-Mannose 1-phosphate | cytosol | 3.6.1.-, 3.6.1.21 | OLAFBI_04386 | -
Mannose-1-phosphate guanylyltransferase (GDP) | GDP + H+ + D-Mannose 1-phosphate → GDP-D-mannose + Phosphate | cytosol | 2.7.7.22 | OLAFBI_02442 or OLAFBI_03962 | -

Genes: OLAFBI_01341, OLAFBI_03123, OLAFBI_00437, OLAFBI_00591, OLAFBI_01814, OLAFBI_03129, OLAFBI_03174, OLAFBI_00026, OLAFBI_04555, OLAFBI_01435, OLAFBI_03007, OLAFBI_03086, OLAFBI_04386, OLAFBI_02877, OLAFBI_03751, OLAFBI_02442, OLAFBI_03962, OLAFBI_03876, OLAFBI_03875, OLAFBI_02227, OLAFBI_02202, OLAFBI_03879, OLAFBI_03877, OLAFBI_02506, OLAFBI_03880, OLAFBI_02309, OLAFBI_02686, OLAFBI_03610

Subsystem: Cell Envelope Biosynthesis